Cardiolipin Biosynthesis CL(13:0/14:0/23:0/24:0) (SMP0303661)

Organism: Mus musculus
Category: Metabolite Pathway / Metabolic

Description:
Cardiolipin (CL) is an important component of the inner mitochondrial membrane where it constitutes about 20% of the total lipid composition. It is essential for the optimal function of numerous enzymes that are involved in mitochondrial energy metabolism (Wikipedia). Cardiolipin biosynthesis occurs mainly in the mitochondria, but there also exists an alternative synthesis route for CDP-diacylglycerol that takes place in the endoplasmic reticulum. This second route may supplement this pathway. All membrane-localized enzymes are coloured dark green in the image. First, dihydroxyacetone phosphate (or glycerone phosphate) from glycolysis is used by the cytosolic enzyme glycerol-3-phosphate dehydrogenase [NAD(+)] to synthesize sn-glycerol 3-phosphate. Second, the mitochondrial outer membrane enzyme glycerol-3-phosphate acyltransferase esterifies an acyl-group to the sn-1 position of sn-glycerol 3-phosphate to form 1-acyl-sn-glycerol 3-phosphate (lysophosphatidic acid or LPA). Third, the enzyme 1-acyl-sn-glycerol-3-phosphate acyltransferase converts LPA into phosphatidic acid (PA or 1,2-diacyl-sn-glycerol 3-phosphate) by esterifying an acyl-group to the sn-2 position of the glycerol backbone. PA is then transferred to the inner mitochondrial membrane to continue cardiolipin synthesis. Fourth, magnesium-dependent phosphatidate cytidylyltransferase catalyzes the conversion of PA into CDP-diacylglycerol. Fifth, CDP-diacylglycerol--glycerol-3-phosphate 3-phosphatidyltransferase synthesizes phosphatidylglycerophosphate (PGP). Sixth, phosphatidylglycerophosphatase and protein-tyrosine phosphatase dephosphorylates PGP to form phosphatidylglycerol (PG). Last, cardiolipin synthase catalyzes the synthesis of cardiolipin by transferring a phosphatidyl group from a second CDP-diacylglycerol to PG. It requires a divalent metal cation cofactor.

References:
PMID 3027100, PMID 3755721, PMID 3015943, PMID 1721057, PMID 16682971, PMID 16141072